iTSA525 (Wheaties91/ctherm_tsacch_coculture): glyoxylate and dicarboxylate Metabolism
Organism: an organism or community that the file does not name
5 reactions and 12 genes.

1. citrate hydro-lyase (cis-aconitate-forming) (ACONTa), EC 4.2.1.3
   Citrate -> H2O + 2-Dehydropantoate  (cytoplasm)
   Genes: aconitate_hydratase

2. Aconitase (half-reaction B, Isocitrate hydro-lyase) (ACONTb), EC 4.2.1.3
   2-Dehydropantoate + H2O -> Isocitrate  (cytoplasm)
   Genes: aconitate_hydratase

3. Isocitrate:NADP+ oxidoreductase (R01899), EC 1.1.1.42
   Isocitrate + Nicotinamide adenine dinucleotide phosphate -> oxalosuccinate + Nicotinamide adenine dinucleotide phosphate - reduced + H+  (cytoplasm)
   Genes: isocitrate_dehydrogenase,_NADP__dependent

4. oxalosuccinate carboxy-lyase (2-oxoglutarate-forming) (R00268), EC 1.1.1.42
   oxalosuccinate + H+ -> 2-Oxoglutarate + CO2  (cytoplasm)
   Genes: isocitrate_dehydrogenase,_NADP__dependent

5. pyruvate:ferredoxin 2-oxidoreductase (CoA-acetylating); pyruvate synthase (PYRShi), EC 1.2.7.1, 1.2.7.11, 1.1.1.42
   ferredoxin (oxidized) 2[4Fe-4S] + Pyruvate + Coenzyme A -> ferredoxin (reduced) 2[4Fe-4S] + CO2 + Acetyl-CoA + H+  (cytoplasm)
   Genes: pyruvate_ferredoxin/flavodoxin_oxidoreductase or GenBank_pyruvate_ferredoxin/flavodoxin_oxidoreductase or (GenBank_2__oxoacid:acceptor_oxidoreductase,_alpha_subunit and GenBank_pyruvate_ferredoxin/flavodoxin_oxidoreductase,_beta_subunit) or (pyruvate_flavodoxin/ferredoxin_oxidoreductase_domain_protein and GenBank_thiamine_pyrophosphate_TPP__binding_domain__containing_protein_1066) or (GenBank_thiamine_pyrophosphate_TPP__binding_domain__containing_protein_2161 and GenBank_pyruvate_flavodoxin/ferredoxin_oxidoreductase_domain_protein) or (GenBank_thiamine_pyrophosphate_TPP__binding_domain__containing_protein_2178 and GenBank_pyruvate_flavodoxin/ferredoxin_oxidoreductase_domain_protein_2179)

Genes: aconitate_hydratase, isocitrate_dehydrogenase,_NADP__dependent, pyruvate_ferredoxin/flavodoxin_oxidoreductase, GenBank_pyruvate_ferredoxin/flavodoxin_oxidoreductase, GenBank_2__oxoacid:acceptor_oxidoreductase,_alpha_subunit, GenBank_pyruvate_ferredoxin/flavodoxin_oxidoreductase,_beta_subunit, pyruvate_flavodoxin/ferredoxin_oxidoreductase_domain_protein, GenBank_thiamine_pyrophosphate_TPP__binding_domain__containing_protein_1066, GenBank_thiamine_pyrophosphate_TPP__binding_domain__containing_protein_2161, GenBank_pyruvate_flavodoxin/ferredoxin_oxidoreductase_domain_protein, GenBank_thiamine_pyrophosphate_TPP__binding_domain__containing_protein_2178, GenBank_pyruvate_flavodoxin/ferredoxin_oxidoreductase_domain_protein_2179